Histidine metabolism in Bacillus mycoides ATCC 6462
Subsystem of EMBL GEMs Bacillus mycoides ATCC 6462, a genome-scale metabolic model of Bacillus mycoides ATCC 6462. It holds 13 reactions and 14 genes.
The model file names no subsystems; reactions are grouped by the subsystem or pathway that their identifiers have in BiGG, VMH, KEGG or MetaCyc, so a group may be only a fragment of its pathway.

reaction | equation | compartment | EC | gene rule | PMID
Phosphoribosylpyrophosphate synthetase | ATP + Alpha-D-Ribose 5-phosphate <=> AMP + H+ + 5-Phospho-alpha-D-ribose 1-diphosphate | cytosol | 2.7.6.1 | EXW63_RS13775 [WP_002091580_1] | -
ATP phosphoribosyltransferase | ATP + 5-Phospho-alpha-D-ribose 1-diphosphate => Diphosphate + 1-(5-Phosphoribosyl)-ATP | cytosol | 2.4.2.17 | hisG [WP_033708301_1] | -
Phosphoribosyl-ATP pyrophosphatase | H2O + 1-(5-Phosphoribosyl)-ATP => H+ + Diphosphate + 1-(5-Phosphoribosyl)-AMP | cytosol | 3.6.1.31 | hisE [WP_002011702_1] or hisI [WP_002086731_1] | -
Phosphoribosyl-AMP cyclohydrolase | H2O + 1-(5-Phosphoribosyl)-AMP => 1-(5-Phosphoribosyl)-5-[(5-phosphoribosylamino)methylideneamino]imidazole-4-carboxamide | cytosol | 3.5.4.19 | hisI [WP_002086731_1] | -
1-(5-phosphoribosyl)-5-[(5-phosphoribosylamino)methylideneamino)imidazole-4-carboxamide isomerase | 1-(5-Phosphoribosyl)-5-[(5-phosphoribosylamino)methylideneamino]imidazole-4-carboxamide <=> 5-[(5-phospho-1-deoxyribulos-1-ylamino)methylideneamino]-1-(5-phosphoribosyl)imidazole-4-carboxamide | cytosol | 5.3.1.16 | WP_002186325.1 | -
Imidazole-glycerol-3-phosphate synthase | L-Glutamine + 5-[(5-phospho-1-deoxyribulos-1-ylamino)methylideneamino]-1-(5-phosphoribosyl)imidazole-4-carboxamide => 5-Amino-1-(5-Phospho-D-ribosyl)imidazole-4-carboxamide + D-erythro-1-(Imidazol-4-yl)glycerol 3-phosphate + L-Glutamate + H+ | cytosol | 4.1.3.- | WP_002126292.1 or (WP_002126292.1 and WP_002168816.1) | -
Imidazoleglycerol-phosphate dehydratase | D-erythro-1-(Imidazol-4-yl)glycerol 3-phosphate => H2O + 3-(Imidazol-4-yl)-2-oxopropyl phosphate | cytosol | 4.2.1.19 | WP_002030662.1 | -
Histidinol-phosphate transaminase | L-Glutamate + 3-(Imidazol-4-yl)-2-oxopropyl phosphate => 2-Oxoglutarate + L-Histidinol phosphate | cytosol | 2.6.1.9 | WP_003189965.1 | -
Histidinol-phosphatase | H2O + L-Histidinol phosphate => L-Histidinol + Phosphate | cytosol | 3.1.3.15 | - | -
Histidinol dehydrogenase | H2O + L-Histidinol + 2 NAD+ => 3 H+ + L-Histidine + 2 NADH | cytosol | 1.1.1.23 | WP_002168817.1 | -
Histidase r | L-Histidine => Ammonium + Urocanate | cytosol | 4.3.1.3 | WP_002033511.1 | -
Urocanase | H2O + Urocanate => 4-Imidazolone-5-propanoate | cytosol | 4.2.1.49 | hutU [WP_002033512_1] | -
Imidazolonepropionase | H2O + 4-Imidazolone-5-propanoate => H+ + N-Formimidoyl-L-glutamate | cytosol | 3.5.2.7 | EXW63_RS11520 [WP_002010318_1] or WP_002185265.1 | -